AGORA2 Streptococcus pneumoniae EU NP03: Transport, extracellular
Organism: Streptococcus pneumoniae EU NP03
142 reactions and 122 genes.

reaction | equation | compartment | EC | gene rule | PMID
4-aminobenzoic acid transport via proton symport | 4-Aminobenzoate [extracellular space] + H+ [extracellular space] → 4-Aminobenzoate [cytosol] + H+ [cytosol] | several | - | - | -
Acetaldehyde Reversible Transport | Acetaldehyde [extracellular space] ⇌ Acetaldehyde [cytosol] | several | - | - | -
N-acetylglucosamine transport via proton symport irreversible | N-acetyl-D-glucosamine [extracellular space] + H+ [extracellular space] → N-acetyl-D-glucosamine [cytosol] + H+ [cytosol] | several | - | - | -
N-Acetyl-D-glucosamine transport via PEP:Pyr PTS | N-acetyl-D-glucosamine [extracellular space] + Phosphoenolpyruvate [cytosol] → N-acetyl-D-glucosamine 6-phosphate(2-) [cytosol] + Pyruvate [cytosol] | several | 2.7.1.69 | CN66_RS11085 and CN66_RS11085 and CN66_RS08735 and unknown gene | -
N-acetylneuraminic acid uptake via ABC transporter | N-acetylneuraminate [extracellular space] + ATP [cytosol] + H2O [cytosol] → N-acetylneuraminate [cytosol] + ADP [cytosol] + H+ [cytosol] + phosphate [cytosol] | several | - | - | -
acetate transporter | Acetate [extracellular space] ⇌ Acetate [cytosol] | several | - | - | -
adenine transport in via proton symport | Adenine [extracellular space] + H+ [extracellular space] → Adenine [cytosol] + H+ [cytosol] | several | - | - | -
L-alanyl-L-aspartate transport via ABC system | L-alanyl-L-aspartate [extracellular space] + ATP [cytosol] + H2O [cytosol] → ADP [cytosol] + L-alanyl-L-aspartate [cytosol] + H+ [cytosol] + phosphate [cytosol] | several | - | CN66_RS11985 or CN66_RS11995 or CN66_RS11990 or (CN66_RS14320 or CN66_RS05155 or CN66_RS10390 or CN66_RS07225 or CN66_RS12005) | -
L-alanyl-L-glutamine transport via ABC system | L-alanyl-L-glutamine [extracellular space] + ATP [cytosol] + H2O [cytosol] → ADP [cytosol] + L-alanyl-L-glutamine [cytosol] + H+ [cytosol] + phosphate [cytosol] | several | - | CN66_RS11985 or CN66_RS11995 or CN66_RS11990 or (CN66_RS05155 or CN66_RS14320 or CN66_RS12005 or CN66_RS10390 or CN66_RS07225) | -
L-alanyl-L-glutamate transport via ABC system | L-alanyl-L-glutamate [extracellular space] + ATP [cytosol] + H2O [cytosol] → ADP [cytosol] + L-alanyl-L-glutamate [cytosol] + H+ [cytosol] + phosphate [cytosol] | several | - | CN66_RS11985 or CN66_RS11995 or CN66_RS11990 or (CN66_RS12005 or CN66_RS07225 or CN66_RS10390 or CN66_RS05155 or CN66_RS14320) | -
L-alanylglycine transport via ABC system | L-alanylglycine [extracellular space] + ATP [cytosol] + H2O [cytosol] → ADP [cytosol] + L-alanylglycine [cytosol] + H+ [cytosol] + phosphate [cytosol] | several | - | CN66_RS11985 or CN66_RS11995 or CN66_RS11990 or (CN66_RS14320 or CN66_RS05155 or CN66_RS07225 or CN66_RS10390 or CN66_RS12005) | -
L-alanyl-L-histidine transport via ABC system | L-alanyl-L-histidine [extracellular space] + ATP [cytosol] + H2O [cytosol] → ADP [cytosol] + L-alanyl-L-histidine [cytosol] + H+ [cytosol] + phosphate [cytosol] | several | - | CN66_RS11985 or CN66_RS11995 or CN66_RS11990 or (CN66_RS10390 or CN66_RS07225 or CN66_RS12005 or CN66_RS14320 or CN66_RS05155) | -
L-alanyl-L-leucine transport via ABC system | L-alanyl-L-leucine [extracellular space] + ATP [cytosol] + H2O [cytosol] → ADP [cytosol] + L-alanyl-L-leucine [cytosol] + H+ [cytosol] + phosphate [cytosol] | several | - | CN66_RS11985 or CN66_RS11995 or CN66_RS11990 or (CN66_RS10390 or CN66_RS07225 or CN66_RS12005 or CN66_RS14320 or CN66_RS05155) | -
L-alanyl-L-threonine transport via ABC system | L-alanyl-L-threonine [extracellular space] + ATP [cytosol] + H2O [cytosol] → ADP [cytosol] + L-alanyl-L-threonine [cytosol] + H+ [cytosol] + phosphate [cytosol] | several | - | CN66_RS11985 or CN66_RS11995 or CN66_RS11990 or (CN66_RS14320 or CN66_RS05155 or CN66_RS10390 or CN66_RS07225 or CN66_RS12005) | -
L-Alanine Reversible Transport via Proton Symport | L-alanine [extracellular space] + H+ [extracellular space] ⇌ L-alanine [cytosol] + H+ [cytosol] | several | - | - | -
arbutin transport via PEP:Pyr PTS | Arbutin [extracellular space] + Phosphoenolpyruvate [cytosol] → Arbutin 6-phosphate [cytosol] + Pyruvate [cytosol] | several | - | CN66_RS06015 and CN66_RS06015 and unknown gene and CN66_RS08735 and CN66_RS06015 | -
L-arabinose transport via ABC system | L-arabinose [extracellular space] + ATP [cytosol] + H2O [cytosol] → ADP [cytosol] + L-arabinose [cytosol] + H+ [cytosol] + phosphate [cytosol] | several | 3.6.3.17 | ((CN66_RS03935 or CN66_RS12030) and (CN66_RS12025 or CN66_RS13580 or CN66_RS11535) and CN66_RS12035) or CN66_RS10645 | -
L arginine transport in via proton symport | L-arginine [extracellular space] + H+ [extracellular space] → L-arginine [cytosol] + H+ [cytosol] | several | - | - | -
Y+Lat2 Utilized Transport | L-arginine [extracellular space] + Ornithine [cytosol] ⇌ L-arginine [cytosol] + Ornithine [extracellular space] | several | - | 760879.3.2089.peg | -
L-asparagine reversible transport via proton symport | L-asparagine [extracellular space] + H+ [extracellular space] ⇌ L-asparagine [cytosol] + H+ [cytosol] | several | - | - | -
L-aspartate reversible transport via proton symport | L-aspartate [extracellular space] + H+ [extracellular space] ⇌ L-aspartate [cytosol] + H+ [cytosol] | several | - | - | -
Calcium transport via proton antiport, irreversible | calcium(2+) [extracellular space] + H+ [cytosol] → calcium(2+) [cytosol] + H+ [extracellular space] | several | - | - | -
cadmium transport out via ABC system | ATP [cytosol] + Cadmium [cytosol] + H2O [cytosol] → ADP [cytosol] + Cadmium [extracellular space] + H+ [cytosol] + phosphate [cytosol] | several | 3.6.3.3, 3.6.3.46 | CN66_RS13275 or CN66_RS06665 | -
cadmium transport out via antiport, reversible | Cadmium [cytosol] + H+ [extracellular space] + potassium [extracellular space] ⇌ Cadmium [extracellular space] + H+ [cytosol] + potassium [cytosol] | several | - | CN66_RS11845 | -
potassium transport via uniport reversible (facilitated diffusion) | potassium [extracellular space] ⇌ potassium [cytosol] | several | - | - | -
potassium proton antiporter irreversible | H+ [extracellular space] + potassium [cytosol] → H+ [cytosol] + potassium [extracellular space] | several | - | (CN66_RS05635 or CN66_RS03880) or (CN66_RS03885 or CN66_RS05640) | -
Zinc transport out via antiport | H+ [extracellular space] + potassium [extracellular space] + Zinc [cytosol] ⇌ H+ [cytosol] + potassium [cytosol] + Zinc [extracellular space] | several | - | CN66_RS11845 | -
zinc transport via ABC system | ATP [cytosol] + H2O [cytosol] + Zinc [extracellular space] → ADP [cytosol] + H+ [cytosol] + phosphate [cytosol] + Zinc [cytosol] | several | 3.6.3.5 | unknown gene and CN66_RS13600 and CN66_RS13605 | -
cellobiose transport via PEPPyr PTS | cellobiose [extracellular space] + Phosphoenolpyruvate [cytosol] → 6-Phospho-beta-D-glucosyl-(1,4)-D-glucose [cytosol] + Pyruvate [cytosol] | several | - | ((CN66_RS04915 or CN66_RS12765 or CN66_RS04655 or CN66_RS11595) and (CN66_RS05610 or CN66_RS04665 or CN66_RS12755 or CN66_RS11610 or CN66_RS11590 or CN66_RS04925)) or (CN66_RS04905 or CN66_RS11600 or CN66_RS04660 or CN66_RS12760) | -
L-cysteinylglycine transport via ABC system | ATP [cytosol] + L-cysteinylglycine [extracellular space] + H2O [cytosol] → ADP [cytosol] + L-cysteinylglycine [cytosol] + H+ [cytosol] + phosphate [cytosol] | several | - | CN66_RS11985 or CN66_RS11995 or CN66_RS11990 or (CN66_RS07225 or CN66_RS10390 or CN66_RS12005 or CN66_RS14320 or CN66_RS05155) | -
CO2 Transporter via Diffusion | CO2 [extracellular space] ⇌ CO2 [cytosol] | several | - | - | -
cobalt transport in/out via permease (no H+) | Co2+ [cytosol] ⇌ Co2+ [extracellular space] | several | - | CN66_RS11410 or CN66_RS04370 | -
L-cysteine transport via ABC system | ATP [cytosol] + L-cysteine [extracellular space] + H2O [cytosol] → ADP [cytosol] + L-cysteine [cytosol] + H+ [cytosol] + phosphate [cytosol] | several | 3.6.3.21 | 760879.3.179_19.peg or 760879.3.602_19.peg | -
M-diaminopimelic acid ABC transport | meso-2,6-Diaminoheptanedioate [extracellular space] + ATP [cytosol] + H2O [cytosol] → meso-2,6-Diaminoheptanedioate [cytosol] + ADP [cytosol] + H+ [cytosol] + phosphate [cytosol] | several | - | - | -
Gemcitabine (2,2-difluorodeoxycytidine) Purine nucleoside ABC transporter | ATP [cytosol] + Gemcitabine [extracellular space] + H2O [cytosol] → ADP [cytosol] + Gemcitabine [cytosol] + H+ [cytosol] + phosphate [cytosol] | several | - | 760879.3.807_22.peg or 760879.3.808_23.peg or 760879.3.809_24.peg or 760879.3.810_25.peg | -
2,2-Difluorodeoxyuridine export | 2,2-Difluorodeoxyuridine [cytosol] → 2,2-Difluorodeoxyuridine [extracellular space] | several | - | 760879.3.807_22.peg or 760879.3.808_23.peg or 760879.3.809_24.peg or 760879.3.810_25.peg | -
dpcoa[c] transporter | Dephospho-CoA [extracellular space] + 2 H+ [extracellular space] ⇌ Dephospho-CoA [cytosol] + 2 H+ [cytosol] | several | - | - | -
ethanol reversible transport via proton symport | Ethanol [extracellular space] + H+ [extracellular space] ⇌ Ethanol [cytosol] + H+ [cytosol] | several | - | - | -
iron (II) transport via ABC system | ATP [cytosol] + Fe2+ [extracellular space] + H2O [cytosol] → ADP [cytosol] + Fe2+ [cytosol] + H+ [cytosol] + phosphate [cytosol] | several | - | - | -
iron (III) transport via ABC system | ATP [cytosol] + Fe3+ [extracellular space] + H2O [cytosol] → ADP [cytosol] + Fe3+ [cytosol] + H+ [cytosol] + phosphate [cytosol] | several | 3.6.3.30 | - | -
Folate Transport by ABCa11 | ATP [cytosol] + Folate [cytosol] + H2O [cytosol] → ADP [cytosol] + Folate [extracellular space] + H+ [cytosol] + phosphate [cytosol] | several | - | 760879.3.2150_26.peg or 760879.3.2151_27.peg or 760879.3.2152_27.peg | -
formate transport via diffusion | Formate [extracellular space] ⇌ Formate [cytosol] | several | - | - | -
D-fructose transport via PEP:Pyr PTS | D-Fructose [extracellular space] + Phosphoenolpyruvate [cytosol] → D-Fructose 1-phosphate [cytosol] + Pyruvate [cytosol] | several | - | CN66_RS07350 and unknown gene and CN66_RS08735 and CN66_RS07350 and CN66_RS07350 | -
Transport of D-Fructose via Uniport | D-Fructose [extracellular space] ⇌ D-Fructose [cytosol] | several | - | - | -
Galactitol transport via PEP:Pyr PTS | galactitol [extracellular space] + Phosphoenolpyruvate [cytosol] → Galactitol 1-phosphate [cytosol] + Pyruvate [cytosol] | several | - | unknown genes and CN66_RS08735 and unknown gene | -
D-galactose transport via ABC system | ATP [cytosol] + D-Galactose [extracellular space] + H2O [cytosol] → ADP [cytosol] + D-Galactose [cytosol] + H+ [cytosol] + phosphate [cytosol] | several | 3.6.3.17 | - | -
D-glucosamine transport via PEP:Pyr PTS | D-Glucosamine [extracellular space] + Phosphoenolpyruvate [cytosol] → D-Glucosamine 6-phosphate [cytosol] + Pyruvate [cytosol] | several | - | CN66_RS08735 and unknown gene | -
Glycoaldehydye reversible transport | glycolaldehyde [extracellular space] ⇌ glycolaldehyde [cytosol] | several | - | - | -
glucuronate transport in via proton symport | D-glucuronate [extracellular space] + H+ [extracellular space] ⇌ D-glucuronate [cytosol] + H+ [cytosol] | several | - | - | -
D-glucose transport via ABC system | ATP [cytosol] + D-glucose [extracellular space] + H2O [cytosol] → ADP [cytosol] + D-glucose [cytosol] + H+ [cytosol] + phosphate [cytosol] | several | 3.6.3.17 | ((CN66_RS03935 or CN66_RS12030) and (CN66_RS12025 or CN66_RS13580 or CN66_RS11535) and CN66_RS12035) or CN66_RS10645 | -
D-glucose transport via PEP:Pyr PTS | D-glucose [extracellular space] + Phosphoenolpyruvate [cytosol] → D-Glucose 6-phosphate [cytosol] + Pyruvate [cytosol] | several | - | unknown genes and CN66_RS08735 and unknown genes or (CN66_RS06800 and CN66_RS06800) | -
L-glutamine transport via ABC system | ATP [cytosol] + L-glutamine [extracellular space] + H2O [cytosol] → ADP [cytosol] + L-glutamine [cytosol] + H+ [cytosol] + phosphate [cytosol] | several | 3.6.3.21 | 760879.3.1191_24.peg | -
L-glutamate transport via proton symport, reversible | L-glutamate [extracellular space] + H+ [extracellular space] ⇌ L-glutamate [cytosol] + H+ [cytosol] | several | - | - | -
Glycyl-L-asparagine transport via ABC system | ATP [cytosol] + Glycyl-L-asparagine [extracellular space] + H2O [cytosol] → ADP [cytosol] + Glycyl-L-asparagine [cytosol] + H+ [cytosol] + phosphate [cytosol] | several | - | CN66_RS11985 or CN66_RS11995 or CN66_RS11990 or (CN66_RS10390 or CN66_RS07225 or CN66_RS12005 or CN66_RS14320 or CN66_RS05155) | -
Glycyl-L-aspartate transport via ABC system | ATP [cytosol] + Glycyl-L-aspartate [extracellular space] + H2O [cytosol] → ADP [cytosol] + Glycyl-L-aspartate [cytosol] + H+ [cytosol] + phosphate [cytosol] | several | - | CN66_RS11985 or CN66_RS11995 or CN66_RS11990 or (CN66_RS12005 or CN66_RS07225 or CN66_RS10390 or CN66_RS05155 or CN66_RS14320) | -
Glycine betaine transport via ABC system | ATP [cytosol] + glycine betaine [extracellular space] + H2O [cytosol] → ADP [cytosol] + glycine betaine [cytosol] + H+ [cytosol] + phosphate [cytosol] | several | - | CN66_RS11865 or CN66_RS11860 | -
Gly-Cys ABC transporter | ATP [cytosol] + Gly-Cys [extracellular space] + H2O [cytosol] → ADP [cytosol] + Gly-Cys [cytosol] + H+ [cytosol] + phosphate [cytosol] | several | - | CN66_RS11985 or CN66_RS11995 or CN66_RS11990 or (CN66_RS14320 or CN66_RS05155 or CN66_RS07225 or CN66_RS10390 or CN66_RS12005) | -
Glycerol Transport via Channel | Glycerol [cytosol] ⇌ Glycerol [extracellular space] | several | - | CN66_RS13640 | -
Glycyl-L-glutamine transport via ABC system | ATP [cytosol] + Glycyl-L-glutamine [extracellular space] + H2O [cytosol] → ADP [cytosol] + Glycyl-L-glutamine [cytosol] + H+ [cytosol] + phosphate [cytosol] | several | - | CN66_RS11985 or CN66_RS11995 or CN66_RS11990 or (CN66_RS07225 or CN66_RS10390 or CN66_RS12005 or CN66_RS14320 or CN66_RS05155) | -
Glycyl-L-glutamate transport via ABC system | ATP [cytosol] + Glycyl-L-glutamate [extracellular space] + H2O [cytosol] → ADP [cytosol] + Glycyl-L-glutamate [cytosol] + H+ [cytosol] + phosphate [cytosol] | several | - | CN66_RS11985 or CN66_RS11995 or CN66_RS11990 or (CN66_RS07225 or CN66_RS10390 or CN66_RS12005 or CN66_RS14320 or CN66_RS05155) | -
Transport of Glycylleucine by the Apical Pept1 Amino Acid Transporters | Glycylleucine [extracellular space] + H+ [extracellular space] → Glycylleucine [cytosol] + H+ [cytosol] | several | - | CN66_RS11985 or CN66_RS11995 or CN66_RS11990 or (CN66_RS10390 or CN66_RS07225 or CN66_RS12005 or CN66_RS14320 or CN66_RS05155) | -
Glycyl-L-methionine transport via ABC system | ATP [cytosol] + Glycyl-L-methionine [extracellular space] + H2O [cytosol] → ADP [cytosol] + Glycyl-L-methionine [cytosol] + H+ [cytosol] + phosphate [cytosol] | several | - | CN66_RS11985 or CN66_RS11995 or CN66_RS11990 or (CN66_RS05155 or CN66_RS14320 or CN66_RS12005 or CN66_RS07225 or CN66_RS10390) | -
Glycyl-L-phenylalanine transport via ABC system | ATP [cytosol] + Glycylphenylalanine [extracellular space] + H2O [cytosol] → ADP [cytosol] + Glycylphenylalanine [cytosol] + H+ [cytosol] + phosphate [cytosol] | several | - | CN66_RS11985 or CN66_RS11995 or CN66_RS11990 or (CN66_RS12005 or CN66_RS10390 or CN66_RS07225 or CN66_RS05155 or CN66_RS14320) | -
Glycyl-L-proline transport via ABC system | ATP [cytosol] + Glycylproline [extracellular space] + H2O [cytosol] → ADP [cytosol] + Glycylproline [cytosol] + H+ [cytosol] + phosphate [cytosol] | several | - | CN66_RS11985 or CN66_RS11995 or CN66_RS11990 or (CN66_RS14320 or CN66_RS05155 or CN66_RS07225 or CN66_RS10390 or CN66_RS12005) | -
Glycyl-L-tyrosine transport via ABC system | ATP [cytosol] + Glycyl-L-tyrosine [extracellular space] + H2O [cytosol] → ADP [cytosol] + Glycyl-L-tyrosine [cytosol] + H+ [cytosol] + phosphate [cytosol] | several | - | CN66_RS11985 or CN66_RS11995 or CN66_RS11990 or (CN66_RS14320 or CN66_RS05155 or CN66_RS07225 or CN66_RS10390 or CN66_RS12005) | -
H2O Transport via Diffusion | H2O [extracellular space] ⇌ H2O [cytosol] | several | - | - | -
Heme transport via ABC system | ATP [cytosol] + H2O [cytosol] + Protoheme [extracellular space] → ADP [cytosol] + H+ [cytosol] + Protoheme [cytosol] + phosphate [cytosol] | several | 3.6.3.41 | - | -
Mercury (Hg+2) ABC transporter | ATP [cytosol] + H2O [cytosol] + Hg2+ [cytosol] → ADP [cytosol] + H+ [cytosol] + Hg2+ [extracellular space] + phosphate [cytosol] | several | - | CN66_RS13275 or CN66_RS06665 | -
L-histidine reversible transport via proton symport | H+ [extracellular space] + L-histidine [extracellular space] ⇌ H+ [cytosol] + L-histidine [cytosol] | several | - | - | -
Hydroxymethylpyrimidine transport via ABC | 4-Amino-5-hydroxymethyl-2-methylpyrimidine [extracellular space] + ATP [cytosol] + H2O [cytosol] → 4-Amino-5-hydroxymethyl-2-methylpyrimidine [cytosol] + ADP [cytosol] + H+ [cytosol] + phosphate [cytosol] | several | - | 760879.3.693_26.peg or 760879.3.694_27.peg or 760879.3.695_28.peg | -
L-isoleucine transport via ABC system | ATP [cytosol] + H2O [cytosol] + L-isoleucine [extracellular space] → ADP [cytosol] + H+ [cytosol] + L-isoleucine [cytosol] + phosphate [cytosol] | several | - | 760879.3.720_22.peg or 760879.3.721_23.peg or 760879.3.722_26.peg or 760879.3.723_25.peg or 760879.3.724_24.peg | -
Transport of L-Isoleucine  via Diffusion | L-isoleucine [extracellular space] ⇌ L-isoleucine [cytosol] | several | - | 760879.3.177_29.peg | -
L isoleucine transport in via proton symport | H+ [extracellular space] + L-isoleucine [extracellular space] → H+ [cytosol] + L-isoleucine [cytosol] | several | - | CN66_RS06225 | -
Transport of L-Isoleucine  via Sodium Symport | L-isoleucine [extracellular space] + Sodium [extracellular space] → L-isoleucine [cytosol] + Sodium [cytosol] | several | - | 760879.3.608_27.peg | -
Inulin import through ABC transport system | ATP [cytosol] + H2O [cytosol] + Chicory inulin [extracellular space] → ADP [cytosol] + H+ [cytosol] + Chicory inulin [cytosol] + phosphate [cytosol] | several | - | - | -
Lactose transport via PEP:Pyr PTS | Lactose [extracellular space] + Phosphoenolpyruvate [cytosol] → Lactose 6-phosphate [cytosol] + Pyruvate [cytosol] | several | 2.8.3.1 | (CN66_RS08770 or CN66_RS05630) or (CN66_RS08775 or CN66_RS05620) or (CN66_RS05630 or CN66_RS08770) | -
L-leucine transport via ABC system | ATP [cytosol] + H2O [cytosol] + L-leucine [extracellular space] → ADP [cytosol] + H+ [cytosol] + L-leucine [cytosol] + phosphate [cytosol] | several | - | 760879.3.720_22.peg or 760879.3.721_23.peg or 760879.3.722_26.peg or 760879.3.723_25.peg or 760879.3.724_24.peg | -
L-leucine reversible transport via proton symport | H+ [extracellular space] + L-leucine [extracellular space] ⇌ H+ [cytosol] + L-leucine [cytosol] | several | - | CN66_RS06225 | -
Transport of L-Leucine via Sodium Symport | L-leucine [extracellular space] + Sodium [extracellular space] → L-leucine [cytosol] + Sodium [cytosol] | several | - | 760879.3.608_27.peg | -
L-lysine reversible transport via proton symport | H+ [extracellular space] + L-lysine [extracellular space] ⇌ H+ [cytosol] + L-lysine [cytosol] | several | - | 760879.3.460_28.peg | -
L-Lactate Reversible Transport via Proton Symport | H+ [extracellular space] + L-lactate [extracellular space] ⇌ H+ [cytosol] + L-lactate [cytosol] | several | - | - | -
maltohexaose transport via ABC system | ATP [cytosol] + H2O [cytosol] + Maltohexaose [extracellular space] → ADP [cytosol] + H+ [cytosol] + Maltohexaose [cytosol] + phosphate [cytosol] | several | - | CN66_RS13315 or CN66_RS13320 or CN66_RS13310 | -
Maltotriose transport via ABC system | ATP [cytosol] + H2O [cytosol] + maltotriose [extracellular space] → ADP [cytosol] + H+ [cytosol] + maltotriose [cytosol] + phosphate [cytosol] | several | 3.6.3 | CN66_RS13310 and CN66_RS13315 and unknown gene and CN66_RS13320 | -
maltose transport via ABC system | ATP [cytosol] + H2O [cytosol] + Maltose [extracellular space] → ADP [cytosol] + H+ [cytosol] + Maltose [cytosol] + phosphate [cytosol] | several | 3.6.3.19 | (CN66_RS12035 and (CN66_RS12025 or CN66_RS11535 or CN66_RS13580) and (CN66_RS03935 or CN66_RS12030)) or CN66_RS10645 or (CN66_RS13310 and CN66_RS13315 and CN66_RS13320) | -
maltose transport via PEP:Pyr PTS | Maltose [extracellular space] + Phosphoenolpyruvate [cytosol] → Maltose 6-phosphate [cytosol] + Pyruvate [cytosol] | several | - | CN66_RS06800 and CN66_RS08735 and unknown gene and CN66_RS06800 | -
mannotriose transport via ABC transporter | ATP [cytosol] + H2O [cytosol] + mannotriose (beta-1,4) [extracellular space] → ADP [cytosol] + H+ [cytosol] + mannotriose (beta-1,4) [cytosol] + phosphate [cytosol] | several | - | - | -
D-mannose transport via PEP:Pyr PTS | D-Mannose [extracellular space] + Phosphoenolpyruvate [cytosol] → D-Mannose 6-phosphate [cytosol] + Pyruvate [cytosol] | several | - | CN66_RS04820 or (CN66_RS04830 and CN66_RS04825 and unknown gene and CN66_RS08735 and CN66_RS04830) | -
L-methionyl-L-alanine transport via ABC system | ATP [cytosol] + H2O [cytosol] + L-methionyl-L-alanine [extracellular space] → ADP [cytosol] + H+ [cytosol] + L-methionyl-L-alanine [cytosol] + phosphate [cytosol] | several | - | CN66_RS11985 or CN66_RS11995 or CN66_RS11990 or (CN66_RS12005 or CN66_RS10390 or CN66_RS07225 or CN66_RS05155 or CN66_RS14320) | -
D-methionine transport via ABC system | ATP [cytosol] + H2O [cytosol] + D-Methionine [extracellular space] → ADP [cytosol] + H+ [cytosol] + D-Methionine [cytosol] + phosphate [cytosol] | several | - | unknown gene and CN66_RS04270 and CN66_RS04255 | -
L-methionine S-oxide transport via ABC system | ATP [cytosol] + H2O [cytosol] + L-Methionine Sulfoxide [extracellular space] → ADP [cytosol] + H+ [cytosol] + L-Methionine Sulfoxide [cytosol] + phosphate [cytosol] | several | - | unknown gene and CN66_RS04270 and CN66_RS04255 | -
L-methionine R-oxide transport via ABC system | ATP [cytosol] + H2O [cytosol] + L-methionine-R-sulfoxide [extracellular space] → ADP [cytosol] + H+ [cytosol] + L-methionine-R-sulfoxide [cytosol] + phosphate [cytosol] | several | - | CN66_RS04270 and unknown gene and CN66_RS04255 | -
L-methionine transport via ABC system | ATP [cytosol] + H2O [cytosol] + L-methionine [extracellular space] → ADP [cytosol] + H+ [cytosol] + L-methionine [cytosol] + phosphate [cytosol] | several | - | 760879.3.180_25.peg or 760879.3.182_23.peg or 760879.3.1884_23.peg or 760879.3.481_26.peg or 760879.3.483_27.peg or 760879.3.484_28.peg or 760879.3.667_23.peg | -
Menaquinone secretion (menaquinone 7) | Menaquinone 7 [extracellular space] → Menaquinone 7 [cytosol] | several | - | - | -
mannitol transport via PEP:Pyr PTS | D-Mannitol [extracellular space] + Phosphoenolpyruvate [cytosol] → D-Mannitol 1-phosphate [cytosol] + Pyruvate [cytosol] | several | - | CN66_RS08735 and unknown gene and CN66_RS05290 and CN66_RS05290 and CN66_RS05300 | -
manganese transport via ABC system | ATP [cytosol] + H2O [cytosol] + Mn2+ [extracellular space] → ADP [cytosol] + H+ [cytosol] + Mn2+ [cytosol] + phosphate [cytosol] | several | 3.6.3.35 | CN66_RS10920 and CN66_RS10925 and CN66_RS10915 and unknown gene | -
Nicotinic acid transport in via ABC transporter | ATP [cytosol] + H2O [cytosol] + Nicotinate [extracellular space] → ADP [cytosol] + H+ [cytosol] + Nicotinate [cytosol] + phosphate [cytosol] | several | - | 760879.3.1183.peg | -
Sodium Proton Antiporter (H:Na Is 1:1) | H+ [extracellular space] + Sodium [cytosol] ⇌ H+ [cytosol] + Sodium [extracellular space] | several | - | CN66_RS06360 or (CN66_RS06360 and unknown gene) | -
Nicotinamide transport by proton symport reversible | H+ [cytosol] + Nicotinamide [cytosol] ⇌ H+ [extracellular space] + Nicotinamide [extracellular space] | several | - | - | -
Transport of Ammonium ion | Ammonium [extracellular space] ⇌ Ammonium [cytosol] | several | 3.2.1.18 | - | -
NMN permease | NMN [extracellular space] → NMN [cytosol] | several | - | 760879.3.1792_8.peg | -
O2 transport in via diffusion | O2 [extracellular space] → O2 [cytosol] | several | - | - | -
Lead (Pb+2) ABC transporter | ATP [cytosol] + H2O [cytosol] + Lead [cytosol] → ADP [cytosol] + H+ [cytosol] + Lead [extracellular space] + phosphate [cytosol] | several | - | CN66_RS06665 or CN66_RS13275 | -
phosphate transport via ABC system | ATP [cytosol] + H2O [cytosol] + phosphate [extracellular space] → ADP [cytosol] + H+ [cytosol] + 2 phosphate [cytosol] | several | 3.6.3.27 | (CN66_RS09760 or CN66_RS13195) and (CN66_RS09755 or CN66_RS13200) and (CN66_RS09740 or CN66_RS13210 or CN66_RS09745) and (CN66_RS09750 or CN66_RS13205) | -
PIt7ir | 3 Sodium [extracellular space] + phosphate [extracellular space] → 3 Sodium [cytosol] + phosphate [cytosol] | several | - | CN66_RS05705 | -
Pantothenate transport via ECF transporter | ATP [cytosol] + H2O [cytosol] + (R)-Pantothenate [extracellular space] → ADP [cytosol] + H+ [cytosol] + phosphate [cytosol] + (R)-Pantothenate [cytosol] | several | - | 760879.3.1182.peg | -
L-proline transport via ABC system | ATP [cytosol] + H2O [cytosol] + L-proline [extracellular space] → ADP [cytosol] + H+ [cytosol] + phosphate [cytosol] + L-proline [cytosol] | several | - | CN66_RS11865 or CN66_RS11860 | -
Putrescine-ABC transport | ATP [cytosol] + H2O [cytosol] + Putrescine [extracellular space] → ADP [cytosol] + H+ [cytosol] + phosphate [cytosol] + Putrescine [cytosol] | several | 3.6.3.31 | unknown gene and CN66_RS09695 and unknown genes and CN66_RS09690 and CN66_RS09700 and CN66_RS09705 | -
Pyridoxine transport via ECF transporter | ATP [cytosol] + H2O [cytosol] + Pyridoxine [extracellular space] → ADP [cytosol] + H+ [cytosol] + phosphate [cytosol] + Pyridoxine [cytosol] | several | - | 760879.3.1553_18.peg | -
Ubiquinone-8 uptake via ABC transporter | ATP [cytosol] + H2O [cytosol] + Ubiquinone-8 [extracellular space] → ADP [cytosol] + H+ [cytosol] + phosphate [cytosol] + Ubiquinone-8 [cytosol] | several | - | - | -
raffinose transport via ABC system (import) | ATP [cytosol] + H2O [cytosol] + Raffinose [extracellular space] → ADP [cytosol] + H+ [cytosol] + phosphate [cytosol] + Raffinose [cytosol] | several | - | - | -
riboflavin transport in via proton symport reversible | H+ [extracellular space] + Riboflavin [extracellular space] ⇌ H+ [cytosol] + Riboflavin [cytosol] | several | - | CN66_RS05675 | -
salicin transport via PEP:Pyr PTS | Phosphoenolpyruvate [cytosol] + Salicin [extracellular space] → Pyruvate [cytosol] + Salicin 6-phosphate [cytosol] | several | - | CN66_RS06015 and CN66_RS06015 and CN66_RS08735 and unknown gene and CN66_RS06015 | -
D sorbitol transport via PEPPyr PTS | Phosphoenolpyruvate [cytosol] + D-glucitol [extracellular space] → Pyruvate [cytosol] + D-Sorbitol 6-phosphate [cytosol] | several | - | CN66_RS08735 and unknown genes | -
sulfate transport in via proton symport | H+ [extracellular space] + sulfate [extracellular space] ⇌ H+ [cytosol] + sulfate [cytosol] | several | - | - | -
spermidine transport via ABC system | ATP [cytosol] + H2O [cytosol] + Spermidine [extracellular space] → ADP [cytosol] + H+ [cytosol] + phosphate [cytosol] + Spermidine [cytosol] | several | 3.6.3.31 | CN66_RS09705 and CN66_RS09700 and unknown gene and CN66_RS09690 and unknown gene and CN66_RS09695 and unknown gene | -
stachyose transport via ABC system (import) | ATP [cytosol] + H2O [cytosol] + Stachyose [extracellular space] → ADP [cytosol] + H+ [cytosol] + phosphate [cytosol] + Stachyose [cytosol] | several | - | - | -
succinate transport via proton symport | H+ [extracellular space] + Succinate [extracellular space] ⇌ H+ [cytosol] + Succinate [cytosol] | several | - | - | -
sucrose transport via PEP:Pyr PTS | Phosphoenolpyruvate [cytosol] + Sucrose [extracellular space] → Pyruvate [cytosol] + Sucrose 6-phosphate [cytosol] | several | 2.7.1.69 | CN66_RS11265 and unknown gene and CN66_RS08735 and CN66_RS11265 | -
thiamine transport via ABC system | ATP [cytosol] + H2O [cytosol] + Thiamin [extracellular space] → ADP [cytosol] + H+ [cytosol] + phosphate [cytosol] + Thiamin [cytosol] | several | - | 760879.3.2128_25.peg or 760879.3.2129_43.peg or 760879.3.2130_44.peg | -
L-threonine reversible transport via proton symport | H+ [extracellular space] + L-threonine [extracellular space] ⇌ H+ [cytosol] + L-threonine [cytosol] | several | - | - | -
Trimethylamine N-oxide transport via proton symport, reversible | H+ [extracellular space] + Trimethylamine N-oxide [extracellular space] ⇌ H+ [cytosol] + Trimethylamine N-oxide [cytosol] | several | - | - | -
Trimethylamine transport via proton symport, reversible | H+ [extracellular space] + trimethylamine [extracellular space] ⇌ H+ [cytosol] + trimethylamine [cytosol] | several | - | - | -
trehalose transport via PEP:Pyr PTS | Phosphoenolpyruvate [cytosol] + Trehalose [extracellular space] → Pyruvate [cytosol] + alpha,alpha-Trehalose 6-phosphate [cytosol] | several | 2.7.1.69 | unknown gene and CN66_RS08735 and CN66_RS11965 and CN66_RS11965 | -
uracil transport in via proton symport | H+ [extracellular space] + uracil [extracellular space] → H+ [cytosol] + uracil [cytosol] | several | - | CN66_RS09240 | -
L-valine transport via ABC system | ATP [cytosol] + H2O [cytosol] + L-valine [extracellular space] → ADP [cytosol] + H+ [cytosol] + phosphate [cytosol] + L-valine [cytosol] | several | - | 760879.3.720_22.peg or 760879.3.721_23.peg or 760879.3.722_26.peg or 760879.3.723_25.peg or 760879.3.724_24.peg | -
L-Valine Transport via Diffusion (Extracellular to Cytosol) | L-valine [extracellular space] ⇌ L-valine [cytosol] | several | - | 760879.3.177_29.peg | -
L valine transport in via proton symport | H+ [extracellular space] + L-valine [extracellular space] → H+ [cytosol] + L-valine [cytosol] | several | - | CN66_RS06225 | -
L-Valine Transport in via Sodium Symport | Sodium [extracellular space] + L-valine [extracellular space] → Sodium [cytosol] + L-valine [cytosol] | several | - | 760879.3.608_27.peg | -
xanthine transport in via proton symport | H+ [extracellular space] + Xanthine [extracellular space] → H+ [cytosol] + Xanthine [cytosol] | several | - | 760879.3.1780.peg | -
D-xylose transport via ABC system | ATP [cytosol] + H2O [cytosol] + aldehydo-D-xylose [extracellular space] → ADP [cytosol] + H+ [cytosol] + phosphate [cytosol] + aldehydo-D-xylose [cytosol] | several | - | - | -
Free Diffusion | formaldehyde [extracellular space] ⇌ formaldehyde [cytosol] | several | - | - | -
Major Facilitator(MFS) TCDB:2.A.1.14.6 | Chloride [extracellular space] ⇌ Chloride [cytosol] | several | - | - | -
7-Aminoclonazepam transport, reversible, hypothetical reaction | 7-Aminoclonazepam [extracellular space] ⇌ 7-Aminoclonazepam [cytosol] | several | - | - | -
7-Amino Nitrozepam transport, reversible, hypothetical reaction | 7-Amino Nitrozepam [extracellular space] ⇌ 7-Amino Nitrozepam [cytosol] | several | - | - | -
Chloramphenicol transport, reversible, hypothetical reaction | Chloramphenicol [extracellular space] ⇌ Chloramphenicol [cytosol] | several | - | - | -
Clonazepam transport, reversible, hypothetical reaction | Clonazepam [extracellular space] ⇌ Clonazepam [cytosol] | several | - | - | -
Nitrosochloramphenicol transport, reversible, hypothetical reaction | Nitrosochloramphenicol [extracellular space] ⇌ Nitrosochloramphenicol [cytosol] | several | - | - | -
Nitrazepam transport, reversible, hypothetical reaction | Nitrazepam, Benzalin, Neozepam [extracellular space] ⇌ Nitrazepam, Benzalin, Neozepam [cytosol] | several | - | - | -
Copper transport via ABC system | ATP [cytosol] + Cu2+ [extracellular space] + H2O [cytosol] → ADP [cytosol] + Cu2+ [cytosol] + H+ [cytosol] + phosphate [cytosol] | several | 3.6.3.4 | CN66_RS13275 or CN66_RS06665 | -
Copper export via ATPase | ATP [cytosol] + Cu2+ [cytosol] + H2O [cytosol] → ADP [cytosol] + Cu2+ [extracellular space] + H+ [cytosol] + phosphate [cytosol] | several | 3.6.3, 3.6.3.4 | CN66_RS13275 or CN66_RS06665 | -
magnesium transport via ABC system | ATP [cytosol] + H2O [cytosol] + magnesium [extracellular space] → ADP [cytosol] + H+ [cytosol] + magnesium [cytosol] + phosphate [cytosol] | several | 3.6.3.2 | - | -
magnesium transport in/out via permease (no H+) | magnesium [cytosol] ⇌ magnesium [extracellular space] | several | - | CN66_RS11410 or CN66_RS04370 | -

Genes: CN66_RS11085, CN66_RS08735, CN66_RS11985, CN66_RS11995, CN66_RS11990, CN66_RS14320, CN66_RS05155, CN66_RS10390, CN66_RS07225, CN66_RS12005, CN66_RS06015, CN66_RS03935, CN66_RS12030, CN66_RS12025, CN66_RS13580, CN66_RS11535, CN66_RS12035, CN66_RS10645, CN66_RS13275, CN66_RS06665, CN66_RS11845, CN66_RS04915, CN66_RS12765, CN66_RS04655, CN66_RS11595, CN66_RS05610, CN66_RS04665, CN66_RS12755, CN66_RS11610, CN66_RS11590, CN66_RS04925, CN66_RS04905, CN66_RS11600, CN66_RS04660, CN66_RS12760, CN66_RS11410, CN66_RS04370, 760879.3.179_19.peg, 760879.3.602_19.peg, 760879.3.807_22.peg, 760879.3.808_23.peg, 760879.3.809_24.peg, 760879.3.810_25.peg, 760879.3.2150_26.peg, 760879.3.2151_27.peg, 760879.3.2152_27.peg, CN66_RS07350, CN66_RS06800, 760879.3.1191_24.peg, CN66_RS11865, CN66_RS11860, CN66_RS13640, 760879.3.693_26.peg, 760879.3.694_27.peg, 760879.3.695_28.peg, 760879.3.720_22.peg, 760879.3.721_23.peg, 760879.3.722_26.peg, 760879.3.723_25.peg, 760879.3.724_24.peg, CN66_RS06225, 760879.3.608_27.peg, 760879.3.177_29.peg, CN66_RS05635, CN66_RS03880, CN66_RS03885, CN66_RS05640, CN66_RS08770, CN66_RS05630, CN66_RS08775, CN66_RS05620, 760879.3.460_28.peg, CN66_RS13315, CN66_RS13320, CN66_RS13310, CN66_RS04820, CN66_RS04830, CN66_RS04825, CN66_RS04270, CN66_RS04255, 760879.3.180_25.peg, 760879.3.182_23.peg, 760879.3.1884_23.peg, 760879.3.481_26.peg, 760879.3.483_27.peg, 760879.3.484_28.peg, 760879.3.667_23.peg, CN66_RS05290, CN66_RS05300, CN66_RS10920, CN66_RS10925, CN66_RS10915, 760879.3.1183.peg, CN66_RS06360, 760879.3.1792_8.peg, CN66_RS09760, CN66_RS13195, CN66_RS09755, CN66_RS13200, CN66_RS09740, CN66_RS13210, CN66_RS09745, CN66_RS09750, CN66_RS13205, CN66_RS05705, 760879.3.1182.peg, CN66_RS09695, CN66_RS09690, CN66_RS09700, CN66_RS09705, 760879.3.1553_18.peg, CN66_RS05675, CN66_RS11265, 760879.3.2128_25.peg, 760879.3.2129_43.peg, 760879.3.2130_44.peg, CN66_RS11965, CN66_RS09240, 760879.3.1780.peg, CN66_RS13600, CN66_RS13605, 760879.3.2089.peg